One subsystem of Gut microbiome atlas model msp_0280, a genome-scale metabolic model of Sutterella wadsworthensis 2 (metagenomic species pangenome msp_0280): 12 reactions.
The model file names no subsystems; reactions are grouped by the subsystem or pathway that their identifiers have in BiGG, VMH, KEGG or MetaCyc, so a group may be only a fragment of its pathway.

1. 1-(5-Phospho-D-ribosyl)-ATP:pyrophosphate phosphoribosyl-transferase, EC 2.4.2.17
   ATP + PRPP → PPi + Phosphoribosyl-ATP  (cytosol)

2. Phosphoribosyl-ATP pyrophosphohydrolase, EC 3.6.1.31
   H2O + Phosphoribosyl-ATP → PPi + Phosphoribosyl-AMP  (cytosol)

3. 1-(5-phospho-D-ribosyl)-AMP 1,6-hydrolase, EC 3.5.4.19
   H2O + Phosphoribosyl-AMP ⇌ phosphoribosylformiminoaicar-phosphate  (cytosol)

4. N-(5'-Phospho-D-ribosylformimino)-5-amino-1-, EC 5.3.1.16
   phosphoribosylformiminoaicar-phosphate ⇌ phosphoribulosylformimino-AICAR-phosphate  (cytosol)

5. Imidazole-glycerol-3-phosphate synthase, EC 2.4.2.-, 4.1.3.-, 4.3.2.10
   L-Glutamine + phosphoribulosylformimino-AICAR-phosphate → L-Glutamate + H+ + D-erythro-imidazol-glycerol-phosphate + AICAR  (cytosol)

6. 5-Amino-2-oxopentanoate:2-oxoglutarate aminotransferase, EC 2.6.1.9
   2-Oxoglutarate + L-histidinol-phosphate ⇌ L-Glutamate + imidazole acetol-phosphate  (cytosol)

7. D-erythro-1-(Imidazol-4-yl)glycerol 3-phosphate hydro-lyase, EC 4.2.1.19
   D-erythro-imidazol-glycerol-phosphate → H2O + imidazole acetol-phosphate  (cytosol)

8. Nalpha-(beta-alanyl)-L-histidine hydrolase, EC 3.4.13.3, 3.4.13.20
   H2O + Carnosine ⇌ beta-Alanine + L-Histidine  (cytosol)

9. L-Histidine ammonia-lyase, EC 4.3.1.3
   L-Histidine ⇌ NH3 + Urocanate  (cytosol)

10. L-Histidinol-phosphate phosphohydrolase, EC 3.1.3.15
   H2O + L-histidinol-phosphate → Phosphate + H+ + L-Histidinol  (cytosol)

11. Imidazole acetaldehyde:NAD+ oxidoreductase, EC 1.2.1.3
   H2O + NAD + Imidazole acetaldehyde → NADH + 2 H+ + 4-Imidazoleacetate  (cytosol)

12. N-Methylhistamine:oxygen oxidoreductase (deaminating), EC 1.4.3.4
   H2O + O2 + 3-Methylhistamine → NH3 + H2O2 + Methylimidazoleacetaldehyde  (cytosol)

Subsystem: Histidine metabolism